# Glyoxylate and dicarboxylate metabolism - Ectopseudomonas mendocina NK-01
KEGG pathway pmk00630
Organism: Ectopseudomonas mendocina NK-01 (Prokaryotes > Bacteria > other Gammaproteobacteria > Ectopseudomonas)
The steps and any description are KEGG's general ones. This genome's genes are matched to them by orthology.
Class: Metabolism > Carbohydrate metabolism

## Glyoxylate cycle (module M00012, partly present)
1) Acetyl-CoA + Oxaloacetate <=> Citrate. Citrate + CoA <=> Acetyl-CoA + H2O + Oxaloacetate (R00351, EC 2.3.3.1, 2.3.3.5). Catalysed by citrate synthase: MDS_2255, MDS_2827; 2-methylcitrate synthase: MDS_2639.
2) Citrate <=> cis-Aconitate. Citrate <=> cis-Aconitate + H2O (R01325, EC 4.2.1.3). Catalysed by aconitate hydratase 2 / 2-methylisocitrate dehydratase: MDS_2127; aconitate hydratase A / 2-methylisocitrate dehydratase: MDS_2995.
3) cis-Aconitate <=> Isocitrate. Isocitrate <=> cis-Aconitate + H2O (R01900, EC 4.2.1.3). Catalysed by aconitate hydratase 2 / 2-methylisocitrate dehydratase: MDS_2127; aconitate hydratase A / 2-methylisocitrate dehydratase: MDS_2995.
4) Isocitrate => Glyoxylate. Isocitrate <=> Succinate + Glyoxylate (R00479, EC 4.1.3.1). Catalysed by isocitrate/methylisocitrate lyase: MDS_2362.
5) Acetyl-CoA + Glyoxylate <=> (S)-Malate. (S)-Malate + CoA <=> Acetyl-CoA + H2O + Glyoxylate (R00472, EC 2.3.3.9). Catalysed by malate synthase: MDS_0213, MDS_4415.
6) (S)-Malate <=> Oxaloacetate. Reaction R00342. No gene is listed for this step.

## Further reactions
Acetyl-CoA => Acetoacetyl-CoA. 2 Acetyl-CoA <=> CoA + Acetoacetyl-CoA (R00238, EC 2.3.1.9). Catalysed by acetyl-CoA C-acetyltransferase: MDS_1190, MDS_2115, MDS_2683, MDS_4125, MDS_3963, MDS_0849.
(R)-3-Hydroxybutanoyl-CoA => Crotonoyl-CoA. (R)-3-Hydroxybutanoyl-CoA <=> Crotonoyl-CoA + H2O (R03027, EC 4.2.1.55). Catalysed by 3-hydroxybutyryl-CoA dehydratase: MDS_1551.
2-Phosphoglycolate => Glycolate. 2-Phosphoglycolate + H2O <=> Glycolate + Orthophosphate (R01334, EC 3.1.3.18). Catalysed by phosphoglycolate phosphatase: MDS_1675, MDS_4332, MDS_4805.
Glycolate + Oxygen <=> Glyoxylate + Hydrogen peroxide (R00475, EC 1.1.3.15). Catalysed by glycolate dehydrogenase FAD-linked subunit: MDS_0217; glycolate dehydrogenase FAD-binding subunit: MDS_0216; glycolate dehydrogenase iron-sulfur subunit: MDS_0215.
Hydrogen peroxide => Oxygen. 2 Hydrogen peroxide <=> Oxygen + 2 H2O (R00009, EC 1.11.1.6). Catalysed by catalase: MDS_2460.
Glycine => L-Serine. 5,10-Methylenetetrahydrofolate + Glycine + H2O <=> Tetrahydrofolate + L-Serine (R00945, EC 2.1.2.1). Catalysed by glycine hydroxymethyltransferase: MDS_1559, MDS_1373, MDS_4451, MDS_0862, MDS_0871.
Hydroxypyruvate => D-Glycerate. D-Glycerate + NAD+ <=> Hydroxypyruvate + NADH + H+ (R01388, EC 1.1.1.29). Catalysed by glycerate dehydrogenase: MDS_3965.
Glycine => Ammonia. Glycine + Tetrahydrofolate + NAD+ <=> 5,10-Methylenetetrahydrofolate + Ammonia + CO2 + NADH + H+ (R01221, EC 1.4.1.27). Catalysed by glycine cleavage system P protein (glycine dehydrogenase): MDS_1374; dihydrolipoyl dehydrogenase: MDS_1155, MDS_2262; glycine cleavage system T protein (aminomethyltransferase): MDS_0390, MDS_1372; glycine cleavage system H protein: MDS_0391, MDS_1375.
Glyoxylate => 2-Hydroxy-3-oxopropanoate. 2 Glyoxylate <=> 2-Hydroxy-3-oxopropanoate + CO2 (R00013, EC 4.1.1.47). Catalysed by tartronate-semialdehyde synthase: MDS_1908.
Formate <=> CO2. Formate + NAD+ <=> H+ + CO2 + NADH (R00519, EC 1.17.1.9). Catalysed by formate dehydrogenase major subunit: MDS_0448, MDS_0823, MDS_0824; formate dehydrogenase iron-sulfur subunit: MDS_4226, MDS_0825, MDS_0447; formate dehydrogenase subunit delta: MDS_0449; formate dehydrogenase subunit gamma: MDS_0446, MDS_0826, MDS_4227.
Glycolaldehyde <=> Glycolate. Glycolaldehyde + NAD+ + H2O <=> Glycolate + NADH + H+ (R01333, EC 1.2.1.21). Catalysed by lactaldehyde dehydrogenase / glycolaldehyde dehydrogenase: MDS_2679.
Glycolate => Glyoxylate. Glycolate + Acceptor <=> Glyoxylate + Reduced acceptor (R00476, EC 1.1.99.14). Catalysed by glycolate dehydrogenase FAD-linked subunit: MDS_0217; glycolate dehydrogenase FAD-binding subunit: MDS_0216; glycolate dehydrogenase iron-sulfur subunit: MDS_0215.
Glycolate <=> Glyoxylate. Glycolate + NAD+ <=> Glyoxylate + NADH + H+ (R00717, EC 1.1.1.29). Catalysed by glycerate dehydrogenase: MDS_3965.
L-Glutamate => L-Glutamine. ATP + L-Glutamate + Ammonia <=> ADP + Orthophosphate + L-Glutamine (R00253, EC 6.3.1.2). Catalysed by glutamine synthetase: MDS_0400, MDS_0402, MDS_2072, MDS_4858, MDS_4695, MDS_0762, MDS_4465.
Hydroxypyruvate <=> 2-Hydroxy-3-oxopropanoate (R01394, EC 5.3.1.22). Catalysed by hydroxypyruvate isomerase: MDS_1907, MDS_3490.
D-Glycerate <=> 2-Hydroxy-3-oxopropanoate. D-Glycerate + NAD+ <=> 2-Hydroxy-3-oxopropanoate + NADH + H+ (R01745, EC 1.1.1.60). Catalysed by 2-hydroxy-3-oxopropionate reductase: MDS_1905.
D-Glycerate <=> 2-Hydroxy-3-oxopropanoate. D-Glycerate + NADP+ <=> 2-Hydroxy-3-oxopropanoate + NADPH + H+ (R01747, EC 1.1.1.60). Catalysed by 2-hydroxy-3-oxopropionate reductase: MDS_1905.
D-Glycerate => 2-Phospho-D-glycerate. D-Glycerate + ATP <=> 2-Phospho-D-glycerate + ADP (R08572, EC 2.7.1.165). Catalysed by glycerate 2-kinase: MDS_1496; glycerate 2-kinase: MDS_1904.
Acetate => Acetyl-CoA. ATP + Acetate + CoA <=> AMP + Diphosphate + Acetyl-CoA (R00235, EC 6.2.1.1). Catalysed by acetyl-CoA synthetase: MDS_3395, MDS_2685, MDS_3901.
4-Hydroxy-2-oxoglutarate <=> Pyruvate + Glyoxylate (R00470, EC 4.1.3.42). Catalysed by 2-dehydro-3-deoxyphosphogluconate aldolase / (4S)-4-hydroxy-2-oxoglutarate aldolase: MDS_3420.
N-Formylderivatives => Formate. 10-Formyltetrahydrofolate + H2O <=> Formate + Tetrahydrofolate (R00944, EC 3.5.1.10). Catalysed by formyltetrahydrofolate deformylase: MDS_4446, MDS_3638.

## Modules complete in this genome
Glycine cleavage system (M00621)
